Pseudomonas_aeruginosa_PAO1_SEED_model (yw595/SEED): Phenylalanine, tyrosine and tryptophan biosynthesis
Organism: Pseudomonas aeruginosa PAO1
14 reactions and 12 genes.
The model file names no subsystems; reactions are grouped by the subsystem or pathway that their identifiers have in BiGG, VMH, KEGG or MetaCyc, so a group may be only a fragment of its pathway.

1. Phosphoenolpyruvate:D-erythrose-4-phosphate, EC 4.1.2.15
   H2O + Phosphoenolpyruvate + D-Erythrose4-phosphate → Phosphate + H+ + DAHP  (cytosol)
   Genes: PA2943,PA1750

2. 2-Dehydro-3-deoxy-D-arabino-heptonate 7-phosphate phosphate-lyase, EC 4.2.3.4
   DAHP → Phosphate + H+ + 5-Dehydroquinate  (cytosol)
   Genes: aroB [PA5038]

3. 3-Dehydroquinate hydro-lyase, EC 4.2.1.10
   5-Dehydroquinate → H2O + 3-Dehydroshikimate  (cytosol)
   Genes: PA0245,PA4846

4. Shikimate:NADP+ 5-oxidoreductase, EC 1.1.1.282
   NADP + Shikimate ⇌ NADPH + H+ + 3-Dehydroshikimate  (cytosol)
   Genes: aroE [PA0025]

5. ATP:shikimate 3-phosphotransferase, EC 2.7.1.71
   ATP + Shikimate ⇌ ADP + 3-phosphoshikimate  (cytosol)
   Genes: aroK [PA5039]

6. Phosphoenolpyruvate:3-phosphoshikimate, EC 2.5.1.19
   Phosphoenolpyruvate + 3-phosphoshikimate ⇌ Phosphate + H+ + 5-O--1-Carboxyvinyl-3-phosphoshikimate  (cytosol)
   Genes: PA3164

7. 5-O-(1-Carboxyvinyl)-3-phosphoshikimate phosphate-lyase, EC 4.2.3.5
   5-O--1-Carboxyvinyl-3-phosphoshikimate → Phosphate + H+ + Chorismate  (cytosol)
   Genes: aroC [PA1681]

8. Chorismate pyruvate-lyase (amino-accepting), EC 4.1.3.27
   L-Glutamine + Chorismate → Pyruvate + L-Glutamate + H+ + Anthranilate  (cytosol)
   Genes: PA1002,PA1001,PA0609,PA0649

9. N-(5-Phospho-D-ribosyl)anthranilate:pyrophosphate, EC 2.4.2.18
   Anthranilate + PRPP → PPi + N-5-phosphoribosyl-anthranilate  (cytosol)
   Genes: trpD [PA0650]

10. N-(5-Phospho-beta-D-ribosyl)anthranilate ketol-isomerase, EC 5.3.1.24
   N-5-phosphoribosyl-anthranilate ⇌ 1-(2-carboxyphenylamino)-1-deoxyribulose 5-phosphate  (cytosol)
   Genes: trpF [PA3113]

11. 1-(2-Carboxyphenylamino)-1-deoxy-D-ribulose-5-phosphate, EC 4.1.1.48
   H+ + 1-(2-carboxyphenylamino)-1-deoxyribulose 5-phosphate → H2O + CO2 + Indoleglycerol phosphate  (cytosol)
   Genes: trpC [PA0651]

12. Chorismate pyruvatemutase, EC 5.4.99.5
   Chorismate → Prephenate  (cytosol)
   Genes: pheA [PA3166]

13. Prephenate:NAD+ oxidoreductase(decarboxylating), EC 1.3.1.43
   NAD + Prephenate → NADH + CO2 + p-hydroxyphenylpyruvate  (cytosol)
   Genes: PA3164

14. Prephenate hydro-lyase (decarboxylating), EC 4.2.1.91
   H+ + Prephenate → H2O + CO2 + Phenylpyruvate  (cytosol)
   Genes: pheA [PA3166]

Genes: PA2943,PA1750, aroC, PA1002,PA1001,PA0609,PA0649, pheA, trpD, PA0245,PA4846, aroB, trpC, PA3164, trpF, aroE, aroK